AGORA2 Propionibacterium acnes KPA171202: Cell wall biosynthesis
Organism: Propionibacterium acnes KPA171202
37 reactions and 17 genes.
Reactions are grouped by the subsystem they have in other AGORA2 strains.

reaction | equation | compartment | EC | gene rule | PMID
CDPEAS: R07384 | CMP + 2 H+ + Plasmenylethanolamine ⇌ 1-Alkenyl-2-acylglycerol + CDP-ethanolamine(1-) | cytoplasm | - | g.580.peg.2010 | -
CDPGLYCGPT: CDP-glycerol polyglycerophosphate glycerophosphotransferase | N-Acetyl-beta-D-mannosaminyl-1,4-N-acetyl-D- glucosaminyldiphosphoundecaprenol + 45 CDPglycerol ⇌ 45 CMP + 45 H+ + Prenol-45n teichoic acid | cytoplasm | - | - | -
ALAPGPL: D-alanine-polyphosphoribitol ligase | 45 D-alanine + 45 ATP + Prenol-45n teichoic acid → 45 AMP + 45 H2O + 45 Diphosphate + Prenol-45n teichoic acid-alanine substituted | cytoplasm | - | - | -
TECAAE: Teichoic acid D-alanine substituted export | Peptidoglycan polymer (n-1 subunits) + Prenol-45n teichoic acid-alanine substituted ⇌ glycerol teichoic acid (n=45), linked, D-ala substituted + Undecaprenyl phosphate | cytoplasm | - | - | -
ACGAMT: UDP-N-acetylglucosamine:undecaprenylphosphate N-acetylglucosamine -1-phosphate transferase | UDP-N-acetyl-alpha-D-glucosamine(2-) + Undecaprenyl phosphate → UMP + Undecaprenyl diphospho N-acetyl-glucosamine | cytoplasm | 2.7.8.33 | g.580.peg.571 | -
TECA4S: Minor teichoic acid synthesis (n=30) | H2O + 30 UDP-N-acetyl-D-galactosamine(2-) + 30 UDPglucose ⇌ minor teichoic acid (acetylgalactosamine glucose phosphate, n=30) + 30 UDP + 30 UMP | cytoplasm | - | - | -
PAPPT2: phospho-N-acetylmuramoyl-pentapeptide-transferase (gamma-glutamate) | UDP-N-acetylmuramoyl-L-alanyl-gamma-D-glutamyl-L-lysyl-D-alanyl-D-alanine + Undecaprenyl phosphate → Undecaprenyl-diphospho-N-acetylmuramoyl-L-alanyl-gamma-D-glutamyl-L-lysyl-D-alanyl-D-alanine + UMP | cytoplasm | 2.7.8.13 | g.580.peg.2010 | -
UAGPT2: UDP-N-acetylglucosamine-N-acetylmuramyl-(pentapeptide)pyrophosphoryl-undecaprenol N-acetylglucosamine transferase | Undecaprenyl-diphospho-N-acetylmuramoyl-L-alanyl-gamma-D-glutamyl-L-lysyl-D-alanyl-D-alanine + UDP-N-acetyl-alpha-D-glucosamine(2-) → H+ + Undecaprenyl-diphospho-N-acetylmuramoyl-(N-acetylglucosamine)-L-alanyl-gamma-D-glutamyl-L-lysyl-D-alanyl-D-alanine + UDP | cytoplasm | 2.4.1.227 | g.580.peg.2131 | -
GLNSP2: glutamine synthetase (uaaGgla) | ATP + Ammonium + Undecaprenyl-diphospho-N-acetylmuramoyl-(N-acetylglucosamine)-L-alanyl-gamma-D-glutamyl-L-lysyl-D-alanyl-D-alanine → ADP + H+ + phosphate + Undecaprenyl-diphospho-N-acetylmuramoyl-(N-acetylglucosamine)-L-alanyl-D-isoglutaminyl-L-lysyl-D-alanyl-D-alanine | cytoplasm | 6.3.1.2 | g.580.peg.2352 or g.580.peg.2360 | -
PAPPT3: phospho-N-acetylmuramoyl-pentapeptide-transferase (meso-2,6-diaminopimelate) | Undecaprenyl phosphate + UDP-N-acetylmuramoyl-L-alanyl-D-glutamyl-meso-2,6-diaminopimeloyl-D-alanyl-D-alanine → Undecaprenyl-diphospho-N-acetylmuramoyl-L-alanyl-D-glutamyl-meso-2,6-diaminopimeloyl-D-alanyl-D-alanine + UMP | cytoplasm | 2.7.8.13 | g.580.peg.2010 | -
UAGPT3: UDP-N-acetylglucosamine-N-acetylmuramyl-(pentapeptide)pyrophosphoryl-undecaprenol N-acetylglucosamine transferase | UDP-N-acetyl-alpha-D-glucosamine(2-) + Undecaprenyl-diphospho-N-acetylmuramoyl-L-alanyl-D-glutamyl-meso-2,6-diaminopimeloyl-D-alanyl-D-alanine → H+ + Undecaprenyl-diphospho-N-acetylmuramoyl-(N-acetylglucosamine)-L-ala-D-glu-meso-2,6-diaminopimeloyl-D-ala-D-ala + UDP | cytoplasm | 2.4.1.227 | g.580.peg.2131 | -
GLNSP3: glutamine synthetase (uaagmda) | ATP + Ammonium + Undecaprenyl-diphospho-N-acetylmuramoyl-(N-acetylglucosamine)-L-ala-D-glu-meso-2,6-diaminopimeloyl-D-ala-D-ala → ADP + H+ + phosphate + Undecaprenyl-diphospho-N-acetylmuramoyl-(N-acetylglucosamine)-L-alanyl-D-glutaminyl-meso-2,6-diaminopimeloyl-D-alanyl-D-alanine | cytoplasm | 6.3.1.2 | g.580.peg.2360 or g.580.peg.2352 | -
PEPGLY: Peptidoglycan subunit synthesis | Peptidoglycan polymer (n-1 subunits) + H+ + Undecaprenyl-diphospho-N-acetylmuramoyl-(N-acetylglucosamine)-L-ala-D-glu-meso-2,6-diaminopimeloyl-D-ala-D-ala → Peptidoglycan polymer (n subunits) + CO2 + Undecaprenyl diphosphate | cytoplasm | - | g.580.peg.283 or g.580.peg.1106 | -
UDCPDP: undecaprenyl-diphosphatase | H2O + Undecaprenyl diphosphate → H+ + phosphate + Undecaprenyl phosphate | cytoplasm | 3.6.1.27 | g.580.peg.1970 | -
TECAGE: Teichoic acid glucose substituted export | Peptidoglycan polymer (n-1 subunits) + Prenol-45n teichoic acid-glucose substituted ⇌ glycerol teichoic acid (n=45), linked, glucose substituted + Undecaprenyl phosphate | cytoplasm | - | - | -
TECAUE: Teichoic acid unsubstituted export | Peptidoglycan polymer (n-1 subunits) + Prenol-45n teichoic acid ⇌ glycerol teichoic acid (n=45), linked, unsubstituted + Undecaprenyl phosphate | cytoplasm | - | - | -
PGPGT: Polyglycerol-phosphate alpha-glucosyltransferase | Prenol-45n teichoic acid + 45 UDPglucose ⇌ 45 H+ + Prenol-45n teichoic acid-glucose substituted + 45 UDP | cytoplasm | - | - | -
ETHAAL: Ethanolamine ammonia-lyase | Ethanolamine → Acetaldehyde + Ammonium | cytoplasm | 4.3.1.7 | g.580.peg.1246 | -
G1PACT: glucosamine-1-phosphate N-acetyltransferase | Acetyl-CoA + D-Glucosamine 1-phosphate → N-Acetyl-D-glucosamine 1-phosphate + CoA + H+ | cytoplasm | 2.3.1.157 | 267747.3.553_5_4.peg or 267747.3.956_5_4.peg | -
GLNSP1: glutamine synthetase (uaaAgld) | ATP + Ammonium + Undecaprenyl-diphospho-N-acetylmuramoyl-(N-acetylglucosamine)-L-alanyl-D-glutamyl-L-lysyl-D-alanyl-D-alanine → ADP + H+ + phosphate + Undecaprenyl-diphospho-N-acetylmuramoyl-(N-acetylglucosamine)-L-alanyl-D-glutaminyl-L-lysyl-D-alanyl-D-alanine | cytoplasm | 6.3.1.2 | g.580.peg.2352 or g.580.peg.2360 | -
PGAMT: phosphoglucosamine mutase | D-Glucosamine 1-phosphate ⇌ D-Glucosamine 6-phosphate | cytoplasm | 5.4.2.10 | 267747.3.1860_3.peg | -
TECA5S140: myristoyl-lipoteichoic acid synthesis (n=24), linked, N-acetylglucosamine substituted | Myristoyllipoteichoic acid (n=24), linked, unsubstituted + 24 UDP-N-acetyl-alpha-D-glucosamine(2-) ⇌ 24 H+ + Myristoyllipoteichoic acid (n=24), linked, N-acetyl-D-glucosamine + 24 UDP | cytoplasm | 2.7.8.- | g.580.peg.571 | -
TECA5S160: palmitoyl-lipoteichoic acid synthesis (n=24), linked, N-acetylglucosamine substituted | Palmitoyllipoteichoic acid (n=24), linked, unsubstituted + 24 UDP-N-acetyl-alpha-D-glucosamine(2-) ⇌ 24 H+ + Palmitoyllipoteichoic acid (n=24), linked, N-acetyl-D-glucosamine + 24 UDP | cytoplasm | 2.7.8.- | g.580.peg.571 | -
TECA5S180: stearoyl-lipoteichoic acid synthesis (n=24), linked, N-acetylglucosamine substituted | Stearoyllipoteichoic acid (n=24), linked, unsubstituted + 24 UDP-N-acetyl-alpha-D-glucosamine(2-) ⇌ 24 H+ + Stearoyllipoteichoic acid (n=24), linked, N-acetyl-D-glucosamine + 24 UDP | cytoplasm | 2.7.8.- | g.580.peg.571 | -
TECA5SAI15: anteisopentadecanoyl-lipoteichoic acid synthesis (n=24), linked, N-acetylglucosamine substituted | Anteisopentadecanoyllipoteichoic acid (n=24), linked, unsubstituted + 24 UDP-N-acetyl-alpha-D-glucosamine(2-) ⇌ Anteisopentadecanoyllipoteichoic acid (n=24), linked, N-acetyl-D-glucosamine + 24 H+ + 24 UDP | cytoplasm | 2.7.8.- | g.580.peg.571 | -
TECA5SAI17: anteisoheptadecanoyl-lipoteichoic acid synthesis (n=24), linked, N-acetylglucosamine substituted | Anteisoheptadecanoyllipoteichoic acid (n=24), linked, unsubstituted + 24 UDP-N-acetyl-alpha-D-glucosamine(2-) ⇌ Anteisoheptadecanoyllipoteichoic acid (n=24), linked, N-acetyl-D-glucosamine + 24 H+ + 24 UDP | cytoplasm | 2.7.8.- | g.580.peg.571 | -
TECA5SI14: isotetradecanoyl-lipoteichoic acid synthesis (n=24), linked, N-acetylglucosamine substituted | Isotetradecanoyllipoteichoic acid (n=24), linked, unsubstituted + 24 UDP-N-acetyl-alpha-D-glucosamine(2-) ⇌ 24 H+ + Isotetradecanoyllipoteichoic acid (n=24), linked, N-acetyl-D-glucosamine + 24 UDP | cytoplasm | 2.7.8.- | g.580.peg.571 | -
TECA5SI15: isopentadecanoyl-lipoteichoic acid synthesis (n=24), linked, N-acetylglucosamine substituted | Isopentadecanoyllipoteichoic acid (n=24), linked, unsubstituted + 24 UDP-N-acetyl-alpha-D-glucosamine(2-) ⇌ 24 H+ + Isopentadecanoyllipoteichoic acid (n=24), linked, N-acetyl-D-glucosamine + 24 UDP | cytoplasm | 2.7.8.- | g.580.peg.571 | -
TECA5SI16: isohexadecanoyl-lipoteichoic acid synthesis (n=24), linked, N-acetylglucosamine substituted | Isohexadecanoyllipoteichoic acid (n=24), linked, unsubstituted + 24 UDP-N-acetyl-alpha-D-glucosamine(2-) ⇌ 24 H+ + Isohexadecanoyllipoteichoic acid (n=24), linked, N-acetyl-D-glucosamine + 24 UDP | cytoplasm | 2.7.8.- | g.580.peg.571 | -
TECA5SI17: isoheptadecanoyl-lipoteichoic acid synthesis (n=24), linked, N-acetylglucosamine substituted | Isoheptadecanoyllipoteichoic acid (n=24), linked, unsubstituted + 24 UDP-N-acetyl-alpha-D-glucosamine(2-) ⇌ 24 H+ + Isoheptadecanoyllipoteichoic acid (n=24), linked, N-acetyl-D-glucosamine + 24 UDP | cytoplasm | 2.7.8.- | g.580.peg.571 | -
UAPGR: UDP-N-acetylenolpyruvoylglucosamine reductase | H+ + NADPH + UDP-N-acetyl-3-O-(1-carboxyvinyl)-D-glucosamine → NADP+ + UDP-N-acetylmuramate | cytoplasm | 1.1.1.158 | g.580.peg.1082 | -
UAMAS: UDP-N-acetylmuramoyl-L-alanine synthetase | L-alanine + ATP + UDP-N-acetylmuramate → ADP + H+ + phosphate + UDP-N-acetylmuramoyl-L-alanine | cytoplasm | 6.3.2.8 | g.580.peg.2383 | -
UAMAGS: UDP-N-acetylmuramoyl-L-alanyl-D-glutamate synthetase | ATP + D-Glutamate + UDP-N-acetylmuramoyl-L-alanine → ADP + H+ + phosphate + UDP-N-acetylmuramoyl-L-alanyl-D-glutamate | cytoplasm | 6.3.2.9 | g.580.peg.2072 | -
UAAGDS: UDP-N-acetylmuramoyl-L-alanyl-D-glutamyl-meso-2,6-diaminopimelate synthetase | meso-2,6-Diaminoheptanedioate + ATP + UDP-N-acetylmuramoyl-L-alanyl-D-glutamate → ADP + H+ + phosphate + UDP-N-acetylmuramoyl-L-alanyl-D-gamma-glutamyl-meso-2,6-diaminopimelate | cytoplasm | 6.3.2.13 | g.580.peg.2327 | -
UGMDDS: UDP-N-acetylmuramoyl-L-alanyl-D-glutamyl-meso-2,6-diaminopimeloyl-D-alanyl-D-alanine synthetase | D-Alanyl-D-alanine + ATP + UDP-N-acetylmuramoyl-L-alanyl-D-gamma-glutamyl-meso-2,6-diaminopimelate → ADP + H+ + phosphate + UDP-N-acetylmuramoyl-L-alanyl-D-glutamyl-meso-2,6-diaminopimeloyl-D-alanyl-D-alanine | cytoplasm | 6.3.2.15 | - | -
UDCPDPS: Undecaprenyl diphosphate synthase | Farnesyl diphosphate + 8 Isopentenyl diphosphate → 8 Diphosphate + Undecaprenyl diphosphate | cytoplasm | 2.5.1.31 | - | -
URFGTT | 2-Octaprenyl-6-methoxy-1,4-benzoquinone + S-Adenosyl-L-methionine → 2-Octaprenyl-3-methyl-6-methoxy-1,4-benzoquinone + S-Adenosyl-L-homocysteine + H+ | cytoplasm | 2.1.1.- | 267747.3.1994_13.peg | -

Genes: g.580.peg.571, g.580.peg.2010, g.580.peg.1246, 267747.3.553_5_4.peg, 267747.3.956_5_4.peg, g.580.peg.2352, g.580.peg.2360, g.580.peg.283, g.580.peg.1106, 267747.3.1860_3.peg, g.580.peg.2327, g.580.peg.2131, g.580.peg.2072, g.580.peg.2383, g.580.peg.1082, g.580.peg.1970, 267747.3.1994_13.peg